Pentose phosphate pathway in Bacillus subtilis subsp. subtilis str. 168
Subsystem of NfL1_transposed_filled_constrained (YahyaFarooqi/AntiGEM), a genome-scale metabolic model of Bacillus subtilis subsp. subtilis str. 168. It holds 8 reactions and 6 genes.
The model file names no subsystems; reactions are grouped by the subsystem or pathway that their identifiers have in BiGG, VMH, KEGG or MetaCyc, so a group may be only a fragment of its pathway.

1. Glucose 6-phosphate dehydrogenase (G6PDH2r), EC 1.1.1.363, 1.1.1.49
   D-Glucose 6-phosphate + NADP+ → 6-phospho-D-glucono-1,5-lactone + H+ + NADPH  (cytosol)
   Genes: zwf [BSU23850]

2. 6-phosphogluconolactonase (PGL), EC 3.1.1.31
   6-phospho-D-glucono-1,5-lactone + H2O → 6-Phospho-D-gluconate + H+  (cytosol)

3. Phosphogluconate dehydrogenase (GND), EC 1.1.1.44, 1.1.1.351
   6-Phospho-D-gluconate + NADP+ → CO2 + NADPH + D-Ribulose 5-phosphate  (cytosol)
   Genes: gndA [BSU23860]

4. Ribulose 5-phosphate 3-epimerase (RPE), EC 5.1.3.1
   D-Ribulose 5-phosphate → D-Xylulose 5-phosphate  (cytosol)
   Genes: rpe [BSU15790]

5. Transketolase (TKT1), EC 2.2.1.1
   Alpha-D-Ribose 5-phosphate + D-Xylulose 5-phosphate → Glyceraldehyde 3-phosphate + Sedoheptulose 7-phosphate  (cytosol)
   Genes: tktA [BSU17890]

6. Transaldolase (TALA), EC 2.2.1.2
   Glyceraldehyde 3-phosphate + Sedoheptulose 7-phosphate → D-Erythrose 4-phosphate + D-Fructose 6-phosphate  (cytosol)
   Genes: tal [BSU37110]

7. Transketolase (TKT2), EC 2.2.1.1
   D-Erythrose 4-phosphate + D-Xylulose 5-phosphate → D-Fructose 6-phosphate + Glyceraldehyde 3-phosphate  (cytosol)
   Genes: tktA [BSU17890]

8. Ribose-5-phosphate isomerase (RPI), EC 5.3.1.6
   D-Ribulose 5-phosphate → Alpha-D-Ribose 5-phosphate  (cytosol)
   Genes: rpiB [BSU36920]